Chlorocyclohexane and chlorobenzene degradation - Methylobacterium sp. XJLW
KEGG pathway metx00361
Organism: Methylobacterium sp. XJLW (Prokaryotes > Bacteria > Alphaproteobacteria > Methylobacterium)
The steps and any description are KEGG's general ones. This genome's genes are matched to them by orthology.
Only part of this genome's gene assignments is listed here.
Class: Metabolism > Xenobiotics biodegradation and metabolism

## Reactions
  2,5-Dichloro-carboxymethylenebut-2-en-4-olide => 2,5-Dichloro-4-oxohex-2-enedioate. 2,5-Dichloro-carboxymethylenebut-2-en-4-olide + H2O <=> 2,5-Dichloro-4-oxohex-2-enedioate (R06835, EC 3.1.1.45). Catalysed by carboxymethylenebutenolidase: A3862_18090.
  Chloroacetic acid => Glycolate. Chloroacetic acid + H2O <=> Glycolate + Hydrochloric acid (R05287, EC 3.8.1.2). Catalysed by 2-haloacid dehalogenase: A3862_08920.
  cis-2-Chloro-4-carboxymethylenebut-2-en-1,4-olide => 2-Chloromaleylacetate. cis-2-Chloro-4-carboxymethylenebut-2-en-1,4-olide + H2O <=> 2-Chloromaleylacetate (R05511, EC 3.1.1.45). Catalysed by carboxymethylenebutenolidase: A3862_18090.
  trans-4-Carboxymethylenebut-2-en-4-olide => 2-Maleylacetate. trans-4-Carboxymethylenebut-2-en-4-olide + H2O <=> 2-Maleylacetate (R06838, EC 3.1.1.45). Catalysed by carboxymethylenebutenolidase: A3862_18090.
  cis-4-Carboxymethylenebut-2-en-4-olide => 2-Maleylacetate. cis-4-Carboxymethylenebut-2-en-4-olide + H2O <=> 2-Maleylacetate (R03893, EC 3.1.1.45). Catalysed by carboxymethylenebutenolidase: A3862_18090.
  Protoanemonin => cis-Acetylacrylate. Protoanemonin + H2O <=> cis-Acetylacrylate (R05510, EC 3.1.1.45). Catalysed by carboxymethylenebutenolidase: A3862_18090.
  2,3,5-Trichlorodienelactone => 2,3,5-Trichloromaleylacetate. 2,3,5-Trichlorodienelactone + H2O <=> 2,3,5-Trichloromaleylacetate (R09136, EC 3.1.1.45). Catalysed by carboxymethylenebutenolidase: A3862_18090.
